Cardiolipin Biosynthesis CL(10:0/a-13:0/i-21:0/i-22:0) (SMP0179583, PW181275)

Organism: Homo sapiens
Category: Metabolite Pathway / Metabolic

Summary:
Cardiolipin (CL) is an important component of the inner mitochondrial membrane where it constitutes about 20% of the total lipid composition. It is essential for the optimal function of numerous enzymes that are involved in mitochondrial energy metabolism (Wikipedia). Cardiolipin biosynthesis occurs mainly in the mitochondria, but there also exists an alternative synthesis route for CDP-diacylglycerol that takes place in the endoplasmic reticulum. This second route may supplement this pathway. All membrane-localized enzymes are coloured dark green in the image. First, dihydroxyacetone phosphate (or glycerone phosphate) from glycolysis is used by the cytosolic enzyme glycerol-3-phosphate dehydrogenase [NAD(+)] to synthesize sn-glycerol 3-phosphate. Second, the mitochondrial outer membrane enzyme glycerol-3-phosphate acyltransferase esterifies an acyl-group to the sn-1 position of sn-glycerol 3-phosphate to form 1-acyl-sn-glycerol 3-phosphate (lysophosphatidic acid or LPA). Third, the enzyme 1-acyl-sn-glycerol-3-phosphate acyltransferase converts LPA into phosphatidic acid (PA or 1,2-diacyl-sn-glycerol 3-phosphate) by esterifying an acyl-group to the sn-2 position of the glycerol backbone. PA is then transferred to the inner mitochondrial membrane to continue cardiolipin synthesis. Fourth, magnesium-dependent phosphatidate cytidylyltransferase catalyzes the conversion of PA into CDP-diacylglycerol. Fifth, CDP-diacylglycerol--glycerol-3-phosphate 3-phosphatidyltransferase synthesizes phosphatidylglycerophosphate (PGP). Sixth, phosphatidylglycerophosphatase and protein-tyrosine phosphatase dephosphorylates PGP to form phosphatidylglycerol (PG). Last, cardiolipin synthase catalyzes the synthesis of cardiolipin by transferring a phosphatidyl group from a second CDP-diacylglycerol to PG. It requires a divalent metal cation cofactor.

Reactions among these elements:
1. Dihydroxyacetone phosphate + NADH => Glycerol 3-phosphate + NAD; catalysed by Glycerol-3-phosphate dehydrogenase [NAD(+)], cytoplasmic (GPD1)
2. Decanoyl-CoA + Glycerol 3-phosphate => Coenzyme A + LysoPA(10:0/0:0); catalysed by Glycerol-3-phosphate acyltransferase (GPAM), glycerol-3-phosphate acyltransferase
3. LysoPA(10:0/0:0) + Anteisotridecanoyl-CoA => Coenzyme A + PA(10:0/a-13:0); catalysed by 1-Acyl-sn-glycerol-3-phosphate acyltransferase epsilon

Proteins:
Glycerol-3-phosphate dehydrogenase [NAD(+)], cytoplasmic (GPD1, P21695); 1-Acyl-sn-glycerol-3-phosphate acyltransferase epsilon (AGPAT5, Q9NUQ2); Phosphatidate cytidylyltransferase 2 (CDS2, O95674); CDP-diacylglycerol--glycerol-3-phosphate 3-phosphatidyltransferase, mitochondrial (PGS1, Q32NB8); Phosphatidylglycerophosphatase and protein-tyrosine phosphatase 1 (PTPMT1, Q8WUK0); Cardiolipin synthase (CRLS1, Q9UJA2); Glycerol-3-phosphate acyltransferase

Genes in the diagram:
GPAM

Metabolites:
Anteisotridecanoyl-CoA; CDP-DG(i-21:0/i-22:0); Coenzyme A; Cytidine monophosphate; Cytidine triphosphate; Decanoyl-CoA; Dihydroxyacetone phosphate; Glycerol 3-phosphate; Hydrogen Ion; LysoPA(10:0/0:0); NAD; NADH; PA(10:0/a-13:0); PG(16:0/16:0); Phosphate; Pyrophosphate; Water

References:
PMID 16678169, PMID 21173190, PMID 22409430, PMID 16460752, PMID 24549054, PMID 7772607, PMID 14702039, PMID 17974005